# Toluene degradation - Rhodococcus sp. D-6
KEGG pathway rhox00623
Organism: Rhodococcus sp. D-6 (Prokaryotes > Bacteria > Actinomycetota > Rhodococcus)
Genes are placed on KEGG's reference pathway by orthology. The organism may not use every step.
Class: Metabolism > Xenobiotics biodegradation and metabolism

[Toluene degradation, toluene => benzoate (module M00538, partly present)]
Step 1: Toluene => Benzyl alcohol. Reaction R02550. No gene is listed for this step.
Step 2: Benzyl alcohol => Benzaldehyde. Benzyl alcohol + NAD+ <=> Benzaldehyde + NADH + H+ (R01763, EC 1.1.1.90). Catalysed by aryl-alcohol dehydrogenase: RBB84_22880.
Step 3: Benzaldehyde => Benzoate. Benzaldehyde + NAD+ + H2O <=> Benzoate + NADH + H+ (R01419, EC 1.2.1.28). Catalysed by benzaldehyde dehydrogenase (NAD): RBB84_01835.

[Further reactions]
- 3-Hydroxybenzaldehyde => 3-Hydroxybenzoate. 3-Hydroxybenzaldehyde + NAD+ + H2O <=> 3-Hydroxybenzoate + NADH + H+ (R07667, EC 1.2.1.28). Catalysed by benzaldehyde dehydrogenase (NAD): RBB84_01835.
- 4-Hydroxybenzaldehyde => 4-Hydroxybenzoate. 4-Hydroxybenzaldehyde + NAD+ + H2O <=> 4-Hydroxybenzoate + NADH + H+ (R01293, EC 1.2.1.28). Catalysed by benzaldehyde dehydrogenase (NAD): RBB84_01835.
- 4-Methylcatechol => 3-Methyl-cis,cis-hexadienedioate. 4-Methylcatechol + Oxygen <=> 3-Methyl-cis,cis-hexadienedioate (R05299, EC 1.13.11.1). Catalysed by catechol 1,2-dioxygenase: catA (RBB84_18210).
- 3-Methyl-cis,cis-hexadienedioate => 4-Methylmuconolactone. 4-Methylmuconolactone <=> 3-Methyl-cis,cis-hexadienedioate (R05300, EC 5.5.1.1). Catalysed by muconate cycloisomerase: RBB84_18205.
- 3-Methyl-cis,cis-hexadienedioate <=> 3-Methylmuconolactone (R09229, EC 5.5.1.1). Catalysed by muconate cycloisomerase: RBB84_18205.
- 3-Chloro-2-methyldienelactone => 3-Chloro-2-methylmaleylacetate. 3-Chloro-2-methyldienelactone + H2O <=> 3-Chloro-2-methylmaleylacetate (R09220, EC 3.1.1.45). Catalysed by carboxymethylenebutenolidase: RBB84_16620.
- 2-Chloro-5-methyl-cis-dienelactone => 2-Chloro-5-methylmaleylacetate. 2-Chloro-5-methyl-cis-dienelactone + H2O <=> 2-Chloro-5-methylmaleylacetate (R09222, EC 3.1.1.45). Catalysed by carboxymethylenebutenolidase: RBB84_16620.
- 2-Chloro-5-methylmaleylacetate => 5-Methylmaleylacetate. 2-Chloro-5-methylmaleylacetate + NADH + H+ <=> 5-Methylmaleylacetate + NAD+ + Hydrochloric acid (R09223, EC 1.3.1.32). Catalysed by maleylacetate reductase: RBB84_01150.
- 5-Methylmaleylacetate => 2-Methyl-3-oxoadipate. 5-Methylmaleylacetate + NADH + H+ <=> 2-Methyl-3-oxoadipate + NAD+ (R09224, EC 1.3.1.32). Catalysed by maleylacetate reductase: RBB84_01150.
